Path2Models BMID000000141701: Cyanoamino acid metabolism
Organism: Rickettsia massiliae str. AZT80
6 reactions and 2 genes.
The model assigns no subsystems; reactions are grouped by the KEGG pathway of their KEGG reaction, so a group may be only a fragment of its pathway. Arrows are two-way because the pipeline did not curate directions.

1. 5,10-Methylenetetrahydrofolate:glycine hydroxymethyltransferase, EC 2.1.2.1
   (6R)-5,10-methylenetetrahydrofolate + H2O + glycine <-> L-serine + (6S)-5,6,7,8-tetrahydrofolate  (intracellular)
   Genes: RMB_02170
   KEGG R00945

2. RXN-5341.c, EC 3.2.1.21
   H2O + linamarin <-> beta-D-glucose + 2-hydroxy-2-methylpropanenitrile  (intracellular)
   Genes: RMB_02475
   KEGG R10040

3. RXN-9674.c, EC 3.2.1.21
   beta-D-glucose + (2R)-2-hydroxy-2-methylbutanenitrile <-> lotaustralin + H2O  (intracellular)
   Genes: RMB_02475
   KEGG R10039

4. RXN-9588.c, EC 3.2.1.-, 3.2.1.21
   H2O + dhurrin <-> beta-D-glucose + (S)-4-hydroxymandelonitrile  (intracellular)
   Genes: RMB_02475
   KEGG R10035

5. amygdalin beta-glucosidase, EC 3.2.1.117, 3.2.1.21
   H2O + (R)-amygdalin <-> (R)-prunasin + D-glucopyranose  (intracellular)
   Genes: RMB_02475
   KEGG R02985

6. (R)-Prunasin beta-D-glucohydrolase, EC 3.2.1.118, 3.2.1.21
   H2O + (R)-prunasin <-> mandelonitrile + D-glucopyranose  (intracellular)
   Genes: RMB_02475
   KEGG R02558